Path2Models BMID000000140627: Pyrimidine metabolism
Organism: Buchnera aphidicola str. Ua (Uroleucon ambrosiae)
29 reactions and 41 genes.
The model assigns no subsystems; reactions are grouped by the KEGG pathway of their KEGG reaction, so a group may be only a fragment of its pathway. Arrows are two-way because the pipeline did not curate directions.

reaction | equation | compartment | EC | gene rule | PMID
MNXR56029_i: ATP:UMP phosphotransferase | UDP + ADP ⇌ ATP + UMP(2-) | intracellular | 2.7.4.14, 2.7.4.22, 2.7.4.25, 2.7.4.4 | BUAMB_215 | -
MNXR3967_i: orotidine-5'-phosphate carboxy-lyase (UMP-forming) | H(+) + orotidine 5'-phosphate(3-) ⇌ CO(2) + UMP(2-) | intracellular | 4.1.1.23 | BUAMB_252 or MetaCyc_BU270_MONOMER | -
MNXR55810_i: Orotidine-5'-phosphate:diphosphate phospho-alpha-D-ribosyl-transferase | orotate + 5-phosphoribosyl diphosphate ⇌ diphosphate(3-) + orotidine 5'-phosphate(3-) | intracellular | 2.4.2.10 | BUAMB_533 or MetaCyc_BU559_MONOMER | -
MNXR59158_i: UTP:RNA uridylyltransferase | diphosphate(3-) + A 3'-phosphopolynucleotide ⇌ UTP (3-) + A 3'-phosphopolynucleotide | intracellular | 2.7.7.48, 2.7.7.52, 2.7.7.6 | BUAMB_032 or BUAMB_033 or BUAMB_474 | -
MNXR59153_i: polyribonucleotide:phosphate uridylyltransferase | UDP + A 3'-phosphopolynucleotide ⇌ A 3'-phosphopolynucleotide + phosphate | intracellular | 2.7.7.8 | BUAMB_349 | -
MNXR59157_i: CTP:RNA cytidylyltransferase (DNA-directed) | A 3'-phosphopolynucleotide + CTP(3-) ⇌ diphosphate(3-) + A 3'-phosphopolynucleotide | intracellular | 2.7.7.48, 2.7.7.6 | BUAMB_032 or BUAMB_033 or BUAMB_474 | -
MNXR59155_i: polyribonucleotide:phosphate cytidylyltransferase | CDP + A 3'-phosphopolynucleotide ⇌ A 3'-phosphopolynucleotide + phosphate | intracellular | 2.7.7.8 | BUAMB_349 | -
MNXR14584_i: Deoxycytidine triphosphate:DNA deoxynucleotidyltransferase (DNA-directed) | diphosphate(3-) + DNA ⇌ dCTP(3-) + DNA | intracellular | 2.7.7.7 | BUAMB_011 or BUAMB_221 or BUAMB_231 or BUAMB_333 or BUAMB_406 or BUAMB_420 or BUAMB_456 | -
MNXR1475_i: dCTP aminohydrolase | H(+) + H2O + dCTP(3-) ⇌ NH4(+) + dUTP(3-) | intracellular | 3.5.4.13, 3.5.4.14 | BUAMB_103 or MetaCyc_BU108_MONOMER | -
MNXR1816_i: dUTP nucleotidohydrolase | H2O + dUTP(3-) ⇌ H(+) + diphosphate(3-) + dUMP | intracellular | 3.6.1.19, 3.6.1.23 | BUAMB_534 or MetaCyc_BU560_MONOMER | -
MNXR56041_i: ATP:dUMP phosphotransferase | dUDP + ADP ⇌ dUMP + ATP | intracellular | 2.7.4.14, 2.7.4.22, 2.7.4.25, 2.7.4.4, 2.7.4.9, 2.7.4.- | BUAMB_332 | -
MNXR5095_i: 5,10-Methylenetetrahydrofolate:dUMP C-methyltransferase | (6R)-5,10-methylenetetrahydrofolate + dUMP ⇌ dTMP + dihydrofolate(2-) | intracellular | 2.1.1.45 | BUAMB_415 or MetaCyc_BU440_MONOMER | -
MNXR55303_i: ATP:dTMP phosphotransferase | dTDP + ADP ⇌ dTMP + ATP | intracellular | 2.7.4.12, 2.7.4.9 | BUAMB_332 or MetaCyc_BU353_MONOMER | -
MNXR14585_i: deoxythymidine triphosphate:DNA deoxynucleotidyltransferase (DNA-directed) | diphosphate(3-) + DNA ⇌ dTTP(3-) + DNA | intracellular | 2.7.7.7 | BUAMB_011 or BUAMB_221 or BUAMB_231 or BUAMB_333 or BUAMB_406 or BUAMB_420 or BUAMB_456 | -
MNXR55761_i: ATP:dTDP phosphotransferase | H(+) + dTDP + ATP ⇌ dTTP(3-) + ADP | intracellular | 2.7.4.6 | MetaCyc_BU484_MONOMER | -
MNXR55763_i: ATP:dUDP phosphotransferase | H(+) + ATP + dUDP ⇌ dUTP(3-) + ADP | intracellular | 2.7.4.6 | MetaCyc_BU484_MONOMER | -
MNXR1476_i: CTP aminohydrolase | H(+) + H2O + CTP(3-) ⇌ UTP (3-) + NH4(+) | intracellular | 3.5.4.13 | BUAMB_103 | -
MNXR1317_i: UTP:ammonia ligase (ADP-forming) | 2 H(+) + CTP(3-) + ADP + phosphate ⇌ UTP (3-) + NH4(+) + ATP | intracellular | 6.3.4.2 | BUAMB_392 | -
MNXR32700_i: UTP:L-glutamine amido-ligase (ADP-forming) | 2 H(+) + CTP(3-) + ADP + L-glutamate + phosphate ⇌ UTP (3-) + H2O + ATP + L-glutamine zwitterion | intracellular | 6.3.4.2 | BUAMB_392 or MetaCyc_BU416_MONOMER | -
MNXR33037_i: hydrogen-carbonate:L-glutamine amido-ligase (ADP-forming, carbamate-phosphorylating) | H2O + 2 ATP + L-glutamine zwitterion + bicarbonate ⇌ 2 H(+) + carbamoyl phosphate(2-) + 2 ADP + L-glutamate + phosphate | intracellular | 6.3.5.5 | BUAMB_132 or BUAMB_133 or MetaCyc_BU144_MONOMER or MetaCyc_BU145_MONOMER | -
MNXR856_i: carbamoyl-phosphate:L-aspartate carbamoyltransferase | H(+) + N-carbamoyl-L-aspartate(2-) + phosphate ⇌ carbamoyl phosphate(2-) + L-aspartate(1-) | intracellular | 2.1.3.2 | MetaCyc_BU369_MONOMER or MetaCyc_BU370_MONOMER | -
MNXR55759_i: ATP:UDP phosphotransferase | H(+) + UDP + ATP ⇌ UTP (3-) + ADP | intracellular | 2.7.4.6 | MetaCyc_BU484_MONOMER | -
MNXR55764_i: ATP:dCDP phosphotransferase | H(+) + ATP + dCDP ⇌ dCTP(3-) + ADP | intracellular | 2.7.4.6 | MetaCyc_BU484_MONOMER | -
MNXR1813_i: deoxyuridine:orthophosphate 2-deoxy-D-ribosyltransferase | 2'-deoxyuridine + phosphate ⇌ uracil + 2-deoxy-alpha-D-ribose 1-phosphate(2-) | intracellular | 2.4.2.1, 2.4.2.2, 2.4.2.23, 2.4.2.4 | BUAMB_515 | -
MNXR55760_i: ATP:CDP phosphotransferase | H(+) + CDP + ATP ⇌ CTP(3-) + ADP | intracellular | 2.7.4.3, 2.7.4.6 | MetaCyc_BU484_MONOMER | -
MNXR1576_i: (S)-dihydroorotate amidohydrolase | H2O + (S)-dihydroorotate ⇌ H(+) + N-carbamoyl-L-aspartate(2-) | intracellular | 3.5.2.3 | MetaCyc_BU334_MONOMER | -
MNXR55892_i: 2'-Deoxyuridine 5'-diphosphate:oxidized-thioredoxin 2'-oxidoreductase | thioredoxin + UDP ⇌ thioredoxin disulfide + H2O + dUDP | intracellular | 1.17.4.1 | BUAMB_166 or BUAMB_167 or MetaCyc_BU178_MONOMER or MetaCyc_BU179_MONOMER | -
MNXR5117_i: NADPH:oxidized-thioredoxin oxidoreductase | H(+) + thioredoxin disulfide + NADPH ⇌ thioredoxin + NADP(+) | intracellular | 1.6.4.5, 1.8.1.9 | BUAMB_294 or MetaCyc_BU314_MONOMER | -
MNXR55890_i: 2'-Deoxycytidine diphosphate:oxidized-thioredoxin 2'-oxidoreductase | thioredoxin + CDP ⇌ thioredoxin disulfide + H2O + dCDP | intracellular | 1.17.4.1 | BUAMB_166 or BUAMB_167 or MetaCyc_BU178_MONOMER or MetaCyc_BU179_MONOMER | -

Genes: BUAMB_166, BUAMB_167, MetaCyc_BU178_MONOMER, MetaCyc_BU179_MONOMER, BUAMB_215, BUAMB_132, BUAMB_133, MetaCyc_BU144_MONOMER, MetaCyc_BU145_MONOMER, BUAMB_533, MetaCyc_BU559_MONOMER, BUAMB_349, BUAMB_032, BUAMB_033, BUAMB_474, BUAMB_103, BUAMB_392, MetaCyc_BU416_MONOMER, BUAMB_294, MetaCyc_BU314_MONOMER, MetaCyc_BU108_MONOMER, BUAMB_011, BUAMB_221, BUAMB_231, BUAMB_333, BUAMB_406, BUAMB_420, BUAMB_456, BUAMB_534, MetaCyc_BU560_MONOMER, BUAMB_332, BUAMB_515, BUAMB_415, MetaCyc_BU440_MONOMER, MetaCyc_BU353_MONOMER, BUAMB_252, MetaCyc_BU270_MONOMER, MetaCyc_BU369_MONOMER, MetaCyc_BU370_MONOMER, MetaCyc_BU484_MONOMER, MetaCyc_BU334_MONOMER